S34_minglc_871_04-11-2021 (andreas-wagner-uzh/community-assembly-2022): Pentose and glucuronate interconversions
Organism: an organism or community that the file does not name
6 reactions.
The model file names no subsystems; reactions are grouped by the subsystem or pathway that their identifiers have in BiGG, VMH, KEGG or MetaCyc, so a group may be only a fragment of its pathway.

- 3dhguln <-> CO2 + xylu-L in the cytosol. 3-Dehydro-L-gulonate carboxy-lyase, no gene assigned.
- NADP + 3dhguln <-> NADPH + H+ + 23doguln in the cytosol. 3-Dehydro-L-gulonate:NADP+ 2-oxidoreductase, no gene assigned.
- NADP + D-Lyxitol <-> NADPH + H+ + xylu-D in the cytosol. D-arabinitol:NADP+ oxidoreductase, no gene assigned.
- NAD + Ribitol 5-phosphate <-> NADH + H+ + ru5p-D in the cytosol. D-Ribitol-5-phosphate:NAD+ 2-oxidoreductase, no gene assigned.
- NADP + xyl-D <-> NADPH + H+ + D-Xylonolactone in the cytosol. D-xylose:NADP+ 1-oxidoreductase, no gene assigned.
- NAD + L-Lyxitol -> NADH + H+ + L-Ribulose in the cytosol. L-Arabitol:NAD+ 2-oxidoreductase (L-ribulose-forming), no gene assigned.